gh2_transposed_filled_constrained (YahyaFarooqi/AntiGEM): Purine and Pyrimidine Biosynthesis
Organism: Bacillus subtilis subsp. subtilis str. 168
16 reactions and 15 genes.
The model file names no subsystems; reactions are grouped by the subsystem or pathway that their identifiers have in BiGG, VMH, KEGG or MetaCyc, so a group may be only a fragment of its pathway.

- L-Aspartate + Carbamoyl phosphate -> N-Carbamoyl-L-aspartate + H+ + Phosphate in the cytosol. Aspartate carbamoyltransferase (EC 2.1.3.2), encoded by pyrB [BSU15490].
- (S)-Dihydroorotate + H2O <-> N-Carbamoyl-L-aspartate + H+ in the cytosol. Dihydroorotase (EC 3.5.2.3), encoded by pyrC [BSU15500].
- (S)-Dihydroorotate + O2 <-> Hydrogen peroxide + Orotate in the cytosol. Dihydoorotic acid dehydrogenase  irreversible (EC 1.3.99.11), encoded by pyrK [BSU15530] and pyrD [BSU15540].
- Orotidine 5'-phosphate + Diphosphate <-> Orotate + 5-Phospho-alpha-D-ribose 1-diphosphate in the cytosol. Orotate phosphoribosyltransferase (EC 2.4.2.10), encoded by pyrE [BSU15560].
- L-Glutamine + H2O + 5-Phospho-alpha-D-ribose 1-diphosphate -> L-Glutamate + Diphosphate + 5-Phospho-beta-D-ribosylamine in the cytosol. Glutamine phosphoribosyldiphosphate amidotransferase (EC 2.4.2.14), encoded by purF [BSU06490].
- ATP + Glycine + 5-Phospho-beta-D-ribosylamine -> ADP + N1-(5-Phospho-D-ribosyl)glycinamide + H+ + Phosphate in the cytosol. Phosphoribosylglycinamide synthase (EC 6.3.4.13), encoded by purD [BSU06530].
- 10-Formyltetrahydrofolate + N1-(5-Phospho-D-ribosyl)glycinamide -> N2-Formyl-N1-(5-phospho-D-ribosyl)glycinamide + H+ + 5,6,7,8-Tetrahydrofolate in the cytosol. Phosphoribosylglycinamide formyltransferase (EC 2.1.2.2), encoded by purN [BSU06510].
- 10-Formyltetrahydrofolate + 5-Amino-1-(5-Phospho-D-ribosyl)imidazole-4-carboxamide <-> 5-Formamido-1-(5-phospho-D-ribosyl)imidazole-4-carboxamide + 5,6,7,8-Tetrahydrofolate in the cytosol. Phosphoribosylaminoimidazolecarboxamide formyltransferase (EC 2.1.2.3), encoded by purH [BSU06520].
- 5-Formamido-1-(5-phospho-D-ribosyl)imidazole-4-carboxamide -> H2O + IMP in the cytosol. IMP cyclohydrolase (EC 2.1.2.3, 3.5.4.10), encoded by purH [BSU06520].
- L-Aspartate + GTP + IMP -> N6-(1,2-Dicarboxyethyl)-AMP + GDP + 2 H+ + Phosphate in the cytosol. Adenylosuccinate synthase (EC 6.3.4.4), encoded by purA [BSU40420].
- N6-(1,2-Dicarboxyethyl)-AMP <-> AMP + Fumarate in the cytosol. Adenylsuccinate lyase (EC 4.3.2.2), encoded by purB [BSU06440].
- (S)-2-[5-Amino-1-(5-phospho-D-ribosyl)imidazole-4-carboxamido]succinate <-> 5-Amino-1-(5-Phospho-D-ribosyl)imidazole-4-carboxamide + Fumarate in the cytosol. Adenylosuccinate lyase (EC 4.3.2.2), encoded by purB [BSU06440].
- H2O + IMP + Nicotinamide adenine dinucleotide -> H+ + Nicotinamide adenine dinucleotide - reduced + Xanthosine 5'-phosphate in the cytosol. IMP dehydrogenase (EC 1.1.1.205), encoded by guaB [BSU00090].
- ATP + L-Glutamine + H2O + Xanthosine 5'-phosphate -> AMP + L-Glutamate + GMP + 2 H+ + Diphosphate in the cytosol. GMP synthase (EC 6.3.5.2), encoded by guaA [BSU06360].
- 5-amino-1-(5-phospho-D-ribosyl)imidazole-4-carboxylate + L-Aspartate + ATP <-> (S)-2-[5-Amino-1-(5-phospho-D-ribosyl)imidazole-4-carboxamido]succinate + ADP + H+ + Phosphate in the cytosol. Phosphoribosylaminoimidazolesuccinocarboxamide synthase (EC 6.3.2.6), encoded by purC [BSU06450].
- H+ + Orotidine 5'-phosphate -> CO2 + UMP in the cytosol. Orotidine-5'-phosphate decarboxylase (EC 4.1.1.23), encoded by pyrF [BSU15550].